One subsystem of GCA_025148125.1 (dienerlab/2026_strain_course), a genome-scale metabolic model of an organism or community that the file does not name: 3 reactions.

1. Acetate:CoA ligase (AMP-forming), EC 6.2.1.1
   ATP + CoA + Acetate → PPi + H+ + AMP + Acetyl-CoA  (cytosol)
   KEGG R00235; MetaNetX MNXR95413

2. ATP:acetate adenylyltransferase, EC 6.2.1.1
   ATP + Acetate → PPi + Acetyl adenylate  (cytosol)
   KEGG R00316; MetaNetX MNXR105307

3. acetyl adenylate:CoA acetyltransferase, EC 6.2.1.1
   CoA + Acetyl adenylate → H+ + AMP + Acetyl-CoA  (cytosol)
   KEGG R00236; MetaNetX MNXR105304

Subsystem: cis-genanyl-CoA degradation